AGORA2 Bacillus cereus HuB5 5: O-glycan degradation
Organism: Bacillus cereus HuB5 5
5 reactions and 3 genes.

reaction | equation | compartment | EC | gene rule | PMID
GD1b synthase | CMP-N-acetyl-beta-neuraminate(2-) + ganglioside GM1 <=> CMP + GD1b + proton | cytosol | - | IGO_RS19650 | -
GD2 synthase | N-Acetyl-D-galactosaminyl-1,4-beta-N-acetylneuraminyl-2,3-alpha-D- galactosyl-1,4-beta-D-glucosylceramide + CMP-N-acetyl-beta-neuraminate(2-) <=> CMP + GD2 + proton | cytosol | - | IGO_RS19650 | -
GQ1 synthase | CMP-N-acetyl-beta-neuraminate(2-) + GT1a <=> CMP + GQ1 + proton | cytosol | - | IGO_RS19650 | -
GT1b synthase | CMP-N-acetyl-beta-neuraminate(2-) + N-acetylneuraminosyl-D-galactosyl-N-acetyl-D-galactosaminyl-(N-acetylneuraminosyl)-D-galactosyl-D-glucosylceramide dianion <=> CMP + GT1b + proton | cytosol | - | IGO_RS19650 | -
Sialidase, Cytosol (Neu2) | GT1b + Water => N-acetylneuraminate + GD1b | cytosol | - | IGO_RS13780 or IGO_RS04165 | -